Path2Models BMID000000140206: Reactions with no subsystem (part 1 of 5)
Organism: Cytophaga hutchinsonii (strain ATCC 33406 / NCIMB 9469)
714 reactions and 489 genes.

1. 3-methyl-2-oxobutanoate:[dihydrolipoyllysine-residue (2-methylpropanoyl)transferase] lipoyllysine 2-oxidoreductase (decarboxylating, acceptor-2-methylpropanoylating) (MNXR48459_i), EC 1.2.4.4
   H(+) + 3-methyl-2-oxobutanoate + Enzyme N6-(lipoyl)lysine <=> CO(2) + [Dihydrolipoyllysine-residue (2-methylpropanoyl)transferase] S-(2-methylpropanoyl)dihydrolipoyllysine  (intracellular)
   Genes: CHU_3183
   KEGG R01701

2. (S)-3-Methyl-2-oxopentanoate:[dihydrolipoyllysine-residue (2-methylpropanoyl)transferase] lipoyllysine 2-oxidoreductase (decarboxylating, acceptor-2-methylpropanoylating) (MNXR48658_i), EC 1.2.4.4
   H(+) + (S)-3-methyl-2-oxovalerate + Enzyme N6-(lipoyl)lysine <=> CO(2) + [Dihydrolipoyllysine-residue (2-methylpropanoyl)transferase] S-(2-methylbutanoyl)dihydrolipoyllysine  (intracellular)
   Genes: CHU_3183
   KEGG R04225

3. 4-methyl-2-oxopentanoate:[dihydrolipoyllysine-residue (2-methylpropanoyl)transferase] lipoyllysine 2-oxidoreductase (decarboxylating, acceptor-2-methylpropanoylating) (MNXR48460_i), EC 1.2.4.4
   H(+) + 4-methyl-2-oxopentanoate + Enzyme N6-(lipoyl)lysine <=> CO(2) + [Dihydrolipoyllysine-residue (2-methylpropanoyl)transferase] S-(3-methylbutanoyl)dihydrolipoyllysine  (intracellular)
   Genes: CHU_3183
   KEGG R01702

4. pyruvate:NAD+ 2-oxidoreductase (CoA-acetylating) (MNXR4132_i), EC 1.2.1.-, 1.2.1.51, 1.2.4.1, 1.8.1.4, 2.3.1.12
   CoA + pyruvate + NAD(+) <=> NADH(2-) + CO(2) + acetyl-CoA(4-)  (intracellular)
   Genes: CHU_1086 or CHU_1755 or CHU_2680 or CHU_3360 or CHU_3463 or CHU_3718 or MetaCyc_GJ83_2256_MONOMER
   KEGG R00209

5. Acetyl-CoA:carbon-dioxide ligase (ADP-forming) (MNXR48676_i), EC 6.4.1.2
   acetyl-CoA(4-) + Carboxybiotin-carboxyl-carrier protein <=> malonyl-CoA(5-) + Holo-[carboxylase]  (intracellular)
   Genes: CHU_1517 or CHU_1622 or CHU_1623 or CHU_3281
   KEGG R04386

6. biotin-carboxyl-carrier-protein:carbon-dioxide ligase (ADP-forming) (MNXR48675_i), EC 6.3.4.14
   ATP + bicarbonate + Holo-[carboxylase] <=> Carboxybiotin-carboxyl-carrier protein + ADP + phosphate  (intracellular)
   Genes: CHU_1622 or CHU_1517 or CHU_1623 or CHU_3281
   KEGG R04385

7. MNXR63950_i, EC 2.3.1.16, 2.3.1.n11
   CoA + 3-oxo-5,6-dehydrosuberyl-CoA <=> acetyl-CoA(4-) + 2,3-dehydroadipyl-CoA  (intracellular)
   Genes: MetaCyc_GJ83_3583_MONOMER

8. MNXR63951_i, EC 4.2.1.17
   H2O + 2,3-dehydroadipyl-CoA <=> 3-hydroxyadipyl-CoA  (intracellular)
   Genes: MetaCyc_GJ83_17_MONOMER or MetaCyc_GJ83_3177_MONOMER

9. MNXR63213_i, EC 2.3.1.174
   CoA + 3-oxoadipyl-CoA(5-) <=> acetyl-CoA(4-) + succinyl-CoA  (intracellular)
   Genes: MetaCyc_GJ83_3583_MONOMER

10. MNXR64187_i, EC 6.2.1.5
   ADP + phosphate + succinyl-CoA <=> CoA + succinate(2-) + ATP  (intracellular)
   Genes: MetaCyc_GJ83_2246_MONOMER or MetaCyc_GJ83_2402_MONOMER

11. succinate:acceptor oxidoreductase (MNXR56677_i), EC 1.3.99.1
   AH2 + fumarate(2-) <=> succinate(2-) + an oxidized electron acceptor  (intracellular)
   Genes: CHU_2472 or CHU_2473 or CHU_2474 or MetaCyc_GJ83_2472_MONOMER
   KEGG R00412

12. MNXR61977_i, EC 1.14.99.3
   2 H(+) + 3 AH2 + heme b + 3 dioxygen <=> Fe(2+) + 3 H2O + biliverdin(2-) + carbon monoxide + 3 an oxidized electron acceptor  (intracellular)
   Genes: MetaCyc_GJ83_156_MONOMER

13. MNXR57577_i, EC 4.1.99.17
   3 H(+) + 5'-deoxyadenosine + formate + L-methionine zwitterion + 4-amino-2-methyl-5-phosphonatomethylpyrimidine(2-) + carbon monoxide <=> S-adenosyl-L-methionine + 5-amino-1-(5-phosphonato-D-ribosyl)imidazol-3-ium  (intracellular)
   Genes: MetaCyc_GJ83_252_MONOMER

14. MNXR49040_i, EC 2.8.1.6
   H(+) + biotin + 2 5'-deoxyadenosine + 2 L-methionine zwitterion + an unsulfurated sulfur acceptor <=> dethiobiotin(1-) + 2 S-adenosyl-L-methionine + S-sulfanyl-[acceptor]  (intracellular)
   Genes: MetaCyc_GJ83_2464_MONOMER

15. MNXR49860_i, EC 2.8.1.-
   H(+) + S-adenosyl-L-homocysteine + 5'-deoxyadenosine + L-methionine zwitterion + an unsulfurated sulfur acceptor + 2-methylthio-N-6-isopentyl adenosine-37 tRNA <=> 2 S-adenosyl-L-methionine + N-6-isopentyl adenosine-37 tRNA + S-sulfanyl-[acceptor]  (intracellular)
   Genes: MetaCyc_GJ83_1824_MONOMER

16. MNXR49618_i
   an L-cysteine desulfurase + S-sulfanyl-[acceptor] <=> an [L-cysteine desulfurase]-S-sulfanyl-L-cysteine + a sulfur acceptor  (intracellular)
   Genes: MetaCyc_GJ83_3377_MONOMER or MetaCyc_GJ83_3478_MONOMER

17. MNXR24160_i, EC 2.8.1.7
   L-cysteine zwitterion + an L-cysteine desulfurase <=> L-alanine zwitterion + an [L-cysteine desulfurase]-S-sulfanyl-L-cysteine  (intracellular)
   Genes: MetaCyc_GJ83_3377_MONOMER or MetaCyc_GJ83_3478_MONOMER

18. MNXR22178_i, EC 2.8.1.11
   a carboxy-adenylated small subunit of molybdopterin synthase + an [L-cysteine desulfurase]-S-sulfanyl-L-cysteine <=> a thiocarboxylated small subunit of molybdopterin synthase + AMP + an L-cysteine desulfurase  (intracellular)

19. MNXR63500_i, EC 2.8.1.12
   2 a small subunit of molybdopterin synthase + molybdopterin(3-) <=> 2 a thiocarboxylated small subunit of molybdopterin synthase + precursor Z + H2O  (intracellular)
   Genes: MetaCyc_GJ83_1322_MONOMER

20. MNXR9544_i, EC 4.1.99.18
   diphosphate(3-) + precursor Z <=> GTP  (intracellular)
   Genes: MetaCyc_GJ83_1320_MONOMER

21. MNXR22265_i
   AMP + an L-cysteine desulfurase + a thiocarboxy-adenylated-[ThiS-Protein] <=> an [L-cysteine desulfurase]-S-sulfanyl-L-cysteine + a carboxy-adenylated-[ThiS sulfur-carrier protein]  (intracellular)

22. MNXR24017_i, EC 2.7.7.73
   diphosphate(3-) + a carboxy-adenylated-[ThiS sulfur-carrier protein] <=> a ThiS sulfur-carrier protein + ATP  (intracellular)

23. MNXR24802_i, EC 2.8.1.10
   2-iminoacetate + 1-deoxy-D-xylulose 5-phosphate(2-) + a thiocarboxy-adenylated-[ThiS-Protein] <=> a ThiS sulfur-carrier protein + 2 H2O + (R,Z)- 2-(2-carboxy-4-methylthiazol-5(2H)-ylidene)ethyl phosphate  (intracellular)
   Genes: MetaCyc_GJ83_255_MONOMER

24. MNXR62641_i, EC 2.5.1.3
   2 H(+) + 2-Methyl-4-amino-5-hydroxymethylpyrimidine diphosphate + (R,Z)- 2-(2-carboxy-4-methylthiazol-5(2H)-ylidene)ethyl phosphate <=> diphosphate(3-) + CO(2) + thiamine(1+) monophosphate(2-)  (intracellular)
   Genes: MetaCyc_GJ83_254_MONOMER or MetaCyc_GJ83_258_MONOMER

25. 2-Oxoglutarate dehydrogenase complex (MNXR595_i), EC 1.2.1.52, 1.2.4.2, 1.8.1.4, 2.3.1.61
   CoA + 2-oxoglutarate + NAD(+) <=> NADH(2-) + CO(2) + succinyl-CoA(5-)  (intracellular)
   Genes: CHU_1086 or CHU_2527 or CHU_3360 or CHU_3361 or CHU_3362 or CHU_3463
   KEGG R08549

26. 2-oxoglutarate:[dihydrolipoyllysine-residue succinyltransferase]-lipoyllysine 2-oxidoreductase (decarboxylating, acceptor-succinylating) (MNXR48458_i), EC 1.2.4.2
   2 H(+) + 2-oxoglutarate + Enzyme N6-(lipoyl)lysine <=> CO(2) + [Dihydrolipoyllysine-residue succinyltransferase] S-succinyldihydrolipoyllysine  (intracellular)
   Genes: CHU_1086 or CHU_2527 or CHU_3360 or CHU_3361 or CHU_3362 or CHU_3463
   KEGG R01700

27. RXN-13158.c (MNXR5662_i), EC 1.1.1.85
   NAD(+) + (2R,3S)-3-isopropylmalate(2-) <=> NADH(2-) + CO(2) + 4-methyl-2-oxopentanoate  (intracellular)
   Genes: CHU_3744 or MetaCyc_GJ83_3737_MONOMER
   KEGG R10052

28. MNXR63733_i, EC 2.5.1.74
   H(+) + diphosphate(3-) + CO(2) + demethylmenaquinol-11 <=> H(+) + all-trans-undecaprenyl diphosphate(3-) + 1,4-dihydroxy-2-naphthoate  (intracellular)

29. MNXR63708_i, EC 2.5.1.74
   H(+) + all-trans-Heptaprenyl diphosphate + 1,4-dihydroxy-2-naphthoate <=> diphosphate(3-) + CO(2) + demethylmenaquinol-7  (intracellular)

30. MNXR62488_i, EC 2.1.1.163
   H(+) + menaquinol-7 + S-adenosyl-L-homocysteine <=> S-adenosyl-L-methionine + demethylmenaquinol-7  (intracellular)
   Genes: MetaCyc_GJ83_2706_MONOMER

31. MNXR61903_i, EC 2.1.1.80
   S-adenosyl-L-methionine + peptidyl-glutamate <=> a protein-L-glutamate--O5-methyl-ester + S-adenosyl-L-homocysteine  (intracellular)
   Genes: MetaCyc_GJ83_2084_MONOMER

32. MNXR62022_i, EC 3.1.1.61
   methanol + peptidyl-glutamate <=> a protein-L-glutamate--O5-methyl-ester + H2O  (intracellular)
   Genes: MetaCyc_GJ83_2083_MONOMER

33. MNXR19361_i, EC 2.1.1.77
   H(+) + S-adenosyl-L-homocysteine + a protein L-β-isoaspartate α-methyl ester <=> S-adenosyl-L-methionine + a [protein]-L-β-isoaspartate  (intracellular)
   Genes: MetaCyc_GJ83_1934_MONOMER

34. R02961 (MNXR19359_i), EC 2.1.1.72
   H(+) + DNA-6-Methyl-Amino-Purines + S-adenosyl-L-homocysteine <=> DNA-Adenines + S-adenosyl-L-methionine  (intracellular)
   Genes: MetaCyc_GJ83_3349_MONOMER
   KEGG R02961

35. MNXR62389_i, EC 2.1.1.197
   S-adenosyl-L-homocysteine + malonyl-CoA methyl ester <=> S-adenosyl-L-methionine + malonyl-CoA  (intracellular)

36. MNXR62017_i, EC 2.3.1.39
   H(+) + holo-[acyl-carrier protein] + malonyl-CoA <=> CoA + a malonyl-[acp]  (intracellular)
   Genes: MetaCyc_GJ83_2467_MONOMER

37. MNXR62388_i, EC 2.3.1.180
   a 3-oxo-glutaryl-[acp] methyl ester + CoA + CO(2) <=> a malonyl-[acp] + malonyl-CoA methyl ester  (intracellular)

38. MNXR37413_i, EC 2.3.1.41
   a 3-oxo-pimelyl-[acp] methyl ester + CO(2) + holo-[acyl-carrier protein] <=> a glutaryl-[acp] methyl ester + a malonyl-[acp]  (intracellular)
   Genes: MetaCyc_GJ83_394_MONOMER or MetaCyc_GJ83_400_MONOMER or MetaCyc_GJ83_1394_MONOMER or MetaCyc_GJ83_1583_MONOMER or MetaCyc_GJ83_1620_MONOMER or MetaCyc_GJ83_1898_MONOMER or MetaCyc_GJ83_2119_MONOMER or MetaCyc_GJ83_2120_MONOMER or MetaCyc_GJ83_2123_MONOMER or MetaCyc_GJ83_2859_MONOMER

39. MNXR21508_i, EC 1.3.1.10
   H(+) + an enoylglutaryl-[acp] methyl ester + NADPH <=> a glutaryl-[acp] methyl ester + NADP(+)  (intracellular)

40. MNXR23888_i, EC 1.1.1.100
   H(+) + a 3-oxo-petroslinoyl-[acp] + NADPH <=> a (R)-3-hydroxypetroselinoyl-[acp] + NADP(+)  (intracellular)

41. MNXR23889_i, EC 4.2.1.-
   a petrosel-2-enoyl-[acp] + H2O <=> a (R)-3-hydroxypetroselinoyl-[acp]  (intracellular)

42. MNXR64039_i, EC 1.1.1.100
   H(+) + a cis-delta13-3-oxo-C32:1-[acp] + NADPH <=> a cis-delta13-3-hydroxyC32:1-[acp] + NADP(+)  (intracellular)

43. MNXR64051_i, EC 1.1.1.100
   H(+) + a cis-delta15-3-oxo-C34:1-[acp] + NADPH <=> a cis-delta15-3-hydroxyC34:1-[acp] + NADP(+)  (intracellular)

44. MNXR64059_i, EC 1.1.1.100
   H(+) + a cis,cis-delta19,37-3-oxo-C56:2-[acp] + NADPH <=> a cis,cis-delta19,37-3-hydroxy-C56:2-[acp] + NADP(+)  (intracellular)
   Genes: MetaCyc_GJ83_337_MONOMER or MetaCyc_GJ83_1060_MONOMER or MetaCyc_GJ83_1088_MONOMER or MetaCyc_GJ83_1422_MONOMER or MetaCyc_GJ83_2128_MONOMER

45. MNXR64065_i, EC 1.1.1.100
   H(+) + a cis,cis-delta15,27-3-oxo-C46:2-[acp] + NADPH <=> a cis,cis-delta15,27-3-hydroxyC46:2-[acp] + NADP(+)  (intracellular)
   Genes: MetaCyc_GJ83_337_MONOMER or MetaCyc_GJ83_1060_MONOMER or MetaCyc_GJ83_1088_MONOMER or MetaCyc_GJ83_1422_MONOMER or MetaCyc_GJ83_2128_MONOMER

46. MNXR64073_i, EC 1.1.1.100
   H(+) + a cis,cis-delta9,27-3-oxo-C46:2-[acp] + NADPH <=> a cis,cis-delta9,27-3-hydroxyC46:2-[acp] + NADP(+)  (intracellular)
   Genes: MetaCyc_GJ83_337_MONOMER or MetaCyc_GJ83_1060_MONOMER or MetaCyc_GJ83_1088_MONOMER or MetaCyc_GJ83_1422_MONOMER or MetaCyc_GJ83_2128_MONOMER

47. MNXR64052_i, EC 1.1.1.100
   H(+) + a cis-delta7-3-oxo-C26:1-[acp] + NADPH <=> a cis-delta7-3-hydroxyC26:1-[acp] + NADP(+)  (intracellular)

48. RXN-14014
   (4S)-4-hydroxy-2,3,4,5-tetrahydro-(2S)-dipicolinate + NADPH + H(+) <=> (S)-2,3,4,5-tetrahydrodipicolinate(2-) + NADP(+) + H2O  (intracellular)
   Genes: MetaCyc_GJ83_2560_MONOMER

49. MNXR23878_i, EC 1.1.1.100
   H(+) + NADPH + a 3-oxo-myristoyl-[acp] <=> NADP(+) + an (3R)-3-hydroxymyristoyl-[acp]  (intracellular)

50. MNXR23879_i, EC 4.2.1.59
   H2O + a trans tetradec-2-enoyl-[acp] <=> an (3R)-3-hydroxymyristoyl-[acp]  (intracellular)
   Genes: MetaCyc_GJ83_2115_MONOMER

51. MNXR38095_i, EC 2.3.1.129
   UDP-N-acetyl-alpha-D-glucosamine(2-) + an (3R)-3-hydroxymyristoyl-[acp] <=> UDP-3-O-[(3R)-3-hydroxytetradecanoyl]-N-acetyl-alpha-D-glucosamine + holo-[acyl-carrier protein]  (intracellular)
   Genes: MetaCyc_GJ83_1038_MONOMER

52. MNXR37887_i, EC 3.1.2.14
   H2O + a palmitoyl-[acp] <=> H(+) + palmitate + holo-[acyl-carrier protein]  (intracellular)

53. MNXR37479_i
   intracellular S0 + holo-[acyl-carrier protein] <=> a perthiol + intracellular S0  (intracellular)

54. MNXR37480_i
   a DsrEFH complex + a perthiol <=> [DsrEFH complex] persulfide + holo-[acyl-carrier protein]  (intracellular)

55. MNXR21810_i
   a DsrEFH complex + [DsrC] persulfide <=> [DsrEFH complex] persulfide + a DsrC sulfur carrier protein  (intracellular)

56. MNXR21792_i
   a DsrC protein with an intramolecular disulfide bond <=> a DsrC sulfur carrier protein  (intracellular)

57. MNXR37202_i, EC 2.3.1.-
   (KDO)2-(palmitoleoyl-myristoyl)-lipid A + holo-[acyl-carrier protein] <=> a myristoyl-[acp] + (KDO)2-(palmitoleoyl)-lipid IVA  (intracellular)
   Genes: MetaCyc_GJ83_1080_MONOMER

58. MNXR37201_i, EC 2.3.1.-
   holo-[acyl-carrier protein] + Kdo2-lipid A(6-) <=> (KDO)2-(lauroyl)-lipid IVA + a myristoyl-[acp]  (intracellular)
   Genes: MetaCyc_GJ83_1080_MONOMER

59. MNXR23953_i, EC 1.3.1.9
   H(+) + NADH(2-) + a trans tetradec-2-enoyl-[acp] <=> a myristoyl-[acp] + NAD(+)  (intracellular)
   Genes: MetaCyc_GJ83_3005_MONOMER

60. MNXR63797_i, EC 2.3.1.41
   H(+) + a myristoyl-[acp] + malonyl-CoA <=> CoA + CO(2) + a 3-oxo-palmitoyl-[acp]  (intracellular)
   Genes: MetaCyc_GJ83_394_MONOMER or MetaCyc_GJ83_400_MONOMER or MetaCyc_GJ83_1394_MONOMER or MetaCyc_GJ83_1583_MONOMER or MetaCyc_GJ83_1620_MONOMER or MetaCyc_GJ83_1898_MONOMER or MetaCyc_GJ83_2119_MONOMER or MetaCyc_GJ83_2120_MONOMER or MetaCyc_GJ83_2123_MONOMER or MetaCyc_GJ83_2859_MONOMER

61. MNXR23882_i, EC 1.1.1.100
   H(+) + NADPH + a 3-oxo-palmitoyl-[acp] <=> an (R)-3-hydroxypalmitoyl-[acp] + NADP(+)  (intracellular)

62. MNXR20008_i, EC 4.2.1.59
   H2O + a trans hexadecenoyl-[acp] <=> an (R)-3-hydroxypalmitoyl-[acp]  (intracellular)

63. MNXR24130_i, EC 1.1.1.100
   H(+) + a 3-oxo-cis-Δ5-dodecenoyl-[acp] + NADPH <=> a 3R-hydroxy cis Δ5-dodecenoyl-[acp] + NADP(+)  (intracellular)
   Genes: MetaCyc_GJ83_337_MONOMER or MetaCyc_GJ83_1060_MONOMER or MetaCyc_GJ83_1088_MONOMER or MetaCyc_GJ83_1422_MONOMER or MetaCyc_GJ83_2128_MONOMER

64. MNXR24131_i, EC 4.2.1.59
   a trans-Δ3-cis-Δ5-dodecenoyl-[acp] + H2O <=> a 3R-hydroxy cis Δ5-dodecenoyl-[acp]  (intracellular)

65. MNXR64011_i, EC 1.1.1.100
   H(+) + a cis,cis-delta13,31-3-oxo-C50:2-[acp] + NADPH <=> a cis,cis-delta13,31-3-hydroxy C50:2-[acp] + NADP(+)  (intracellular)
   Genes: MetaCyc_GJ83_337_MONOMER or MetaCyc_GJ83_1060_MONOMER or MetaCyc_GJ83_1088_MONOMER or MetaCyc_GJ83_1422_MONOMER or MetaCyc_GJ83_2128_MONOMER

66. MNXR24442_i, EC 1.1.1.100
   NADPH + a 3-oxo-behenoyl-[acp] <=> NADP(+) + a (R)-3-hydroxybehenoyl-[acp]  (intracellular)
   Genes: MetaCyc_GJ83_337_MONOMER or MetaCyc_GJ83_1060_MONOMER or MetaCyc_GJ83_1088_MONOMER or MetaCyc_GJ83_1422_MONOMER or MetaCyc_GJ83_2128_MONOMER

67. MNXR24505_i, EC 4.2.1.-
   H2O + a trans-docos-2-enoyl-[acp] <=> a (R)-3-hydroxybehenoyl-[acp]  (intracellular)

68. MNXR23868_i, EC 1.1.1.100
   H(+) + NADPH + a 3-oxo-octanoyl-[acp] <=> a (R)-3-hydroxyoctanoyl-[acp] + NADP(+)  (intracellular)

69. MNXR20007_i, EC 4.2.1.59
   H2O + a trans oct-2-enoyl-[acp] <=> a (R)-3-hydroxyoctanoyl-[acp]  (intracellular)

70. MNXR64037_i, EC 1.1.1.100
   H(+) + a cis,cis-delta9,21-3-oxo-C40:2-[acp] + NADPH <=> a cis,cis-delta9,21-3-hydroxyC40:2-[acp] + NADP(+)  (intracellular)
   Genes: MetaCyc_GJ83_337_MONOMER or MetaCyc_GJ83_1060_MONOMER or MetaCyc_GJ83_1088_MONOMER or MetaCyc_GJ83_1422_MONOMER or MetaCyc_GJ83_2128_MONOMER

71. MNXR23871_i, EC 1.1.1.100
   H(+) + NADPH + a 3-oxo-decanoyl-[acp] <=> NADP(+) + an (R)-3-hydroxydecanoyl-[acp]  (intracellular)

72. MNXR20342_i, EC 4.2.1.59
   H2O + a trans-Δ2-decenoyl-[acp] <=> an (R)-3-hydroxydecanoyl-[acp]  (intracellular)

73. MNXR64025_i, EC 1.1.1.100
   H(+) + a cis,cis-delta17,35-3-oxo-C54:2-[acp] + NADPH <=> a cis,cis-delta17,35-3-hydroxyC54:2-[acp] + NADP(+)  (intracellular)
   Genes: MetaCyc_GJ83_337_MONOMER or MetaCyc_GJ83_1060_MONOMER or MetaCyc_GJ83_1088_MONOMER or MetaCyc_GJ83_1422_MONOMER or MetaCyc_GJ83_2128_MONOMER

74. MNXR64058_i, EC 1.1.1.100
   H(+) + a cis,cis-delta5,17-3-oxo-C36:2-[acp] + NADPH <=> a cis,cis-delta5,17-3-hydroxyC36:2[acp] + NADP(+)  (intracellular)
   Genes: MetaCyc_GJ83_337_MONOMER or MetaCyc_GJ83_1060_MONOMER or MetaCyc_GJ83_1088_MONOMER or MetaCyc_GJ83_1422_MONOMER or MetaCyc_GJ83_2128_MONOMER

75. MNXR23874_i, EC 1.1.1.100
   H(+) + NADPH + a 3-oxo-dodecanoyl-[acp] <=> a (R)-3-hydroxydodecanoyl-[acp] + NADP(+)  (intracellular)

76. MNXR23875_i, EC 4.2.1.59
   H2O + a trans dodec-2-enoyl-[acp] <=> a (R)-3-hydroxydodecanoyl-[acp]  (intracellular)

77. MNXR64075_i, EC 1.1.1.100
   H(+) + a cis,cis-delta11,23-3-oxo-C42:2-[acp] + NADPH <=> a cis,cis-delta11,23-3-hydroxyC42:2-[acp] + NADP(+)  (intracellular)
   Genes: MetaCyc_GJ83_337_MONOMER or MetaCyc_GJ83_1060_MONOMER or MetaCyc_GJ83_1088_MONOMER or MetaCyc_GJ83_1422_MONOMER or MetaCyc_GJ83_2128_MONOMER

78. MNXR23861_i, EC 1.1.1.100
   H(+) + NADPH + an acetoacetyl-[acp] <=> NADP(+) + a (R)-3-hydroxybutanoyl-[acp]  (intracellular)
   Genes: MetaCyc_GJ83_337_MONOMER or MetaCyc_GJ83_1060_MONOMER or MetaCyc_GJ83_1088_MONOMER or MetaCyc_GJ83_1422_MONOMER or MetaCyc_GJ83_2128_MONOMER

79. MNXR20006_i, EC 4.2.1.59
   H2O + a crotonyl-[acp] <=> a (R)-3-hydroxybutanoyl-[acp]  (intracellular)

80. MNXR62733_i, EC 1.1.1.100
   H(+) + NADPH + 3-oxo-eicosatrienoyl-CoA <=> NADP(+) + 3-hydroxy-eicosatrienoyl-CoA  (intracellular)
   Genes: MetaCyc_GJ83_337_MONOMER or MetaCyc_GJ83_1060_MONOMER or MetaCyc_GJ83_1088_MONOMER or MetaCyc_GJ83_1422_MONOMER or MetaCyc_GJ83_2128_MONOMER

81. MNXR64086_i, EC 1.1.1.100
   H(+) + a cis-delta17-3-oxo-C36:1-[acp] + NADPH <=> a cis-delta17-3-hydroxyC36:1-[acp] + NADP(+)  (intracellular)

82. MNXR23864_i, EC 1.1.1.100
   H(+) + NADPH + a 3-oxo-hexanoyl-[acp] <=> an (R)-3-hydroxyhexanoyl-[acp] + NADP(+)  (intracellular)

83. MNXR23865_i, EC 4.2.1.59
   H2O + a trans hex-2-enoyl-[acp] <=> an (R)-3-hydroxyhexanoyl-[acp]  (intracellular)

84. MNXR20969_i, EC 1.1.1.100
   H(+) + a 3-oxo-cis-Δ9-hexadecenoyl-[acp] + NADPH <=> a 3R-hydroxy cis Δ9-hexadecenoyl-[acp] + NADP(+)  (intracellular)

85. MNXR20970_i, EC 4.2.1.59
   a 3R-hydroxy cis Δ9-hexadecenoyl-[acp] <=> a trans-Δ3-cis-Δ9-hexadecenoyl-[acp] + H2O  (intracellular)

86. MNXR20971_i, EC 1.3.1.10
   H(+) + a trans-Δ3-cis-Δ9-hexadecenoyl-[acp] + NADPH <=> NADP(+) + a palmitoleoyl-[acp]  (intracellular)

87. MNXR36778_i, EC 2.3.1.179
   a 3-oxo-cis-vaccenoyl-[acp] + CO(2) + holo-[acyl-carrier protein] <=> a palmitoleoyl-[acp] + a malonyl-[acp]  (intracellular)

88. MNXR37888_i, EC 3.1.2.14
   H2O + a palmitoleoyl-[acp] <=> H(+) + holo-[acyl-carrier protein] + palmitoleate  (intracellular)

89. MNXR38093_i, EC 2.3.1.191
   H(+) + UDP-2,3-bis(3-hydroxytetradecanoyl)-D-glucosamine(2-) + holo-[acyl-carrier protein] <=> UDP-3-O-[(3R)-3-hydroxytetradecanoyl]-D-glucosamine(1-) + an (3R)-3-hydroxymyristoyl-[acp]  (intracellular)
   Genes: MetaCyc_GJ83_1040_MONOMER

90. MNXR62757_i, EC 2.3.1.181
   holo-[acyl-carrier protein] + a [glycine-cleavage complex H protein] N6-octanoyl-L-lysine <=> an octanoyl-[acp] + glycine cleavage system lipoyl carrier  (intracellular)
   Genes: MetaCyc_GJ83_474_MONOMER

91. MNXR63989_i, EC 2.3.1.181
   an octanoyl-[acp] + lipoylprotein <=> a [lipoyl-carrier protein] N6-octanoyl-L-lysine + holo-[acyl-carrier protein]  (intracellular)
   Genes: MetaCyc_GJ83_474_MONOMER

92. MNXR63877_i
   ATP + octanoate + lipoylprotein <=> diphosphate(3-) + AMP + a [lipoyl-carrier protein] N6-octanoyl-L-lysine  (intracellular)

93. MNXR63990_i, EC 2.8.1.8
   2 5'-deoxyadenosine + 2 L-methionine zwitterion + a [lipoyl-carrier protein] N6-lipoyl-L-lysine <=> 2 S-adenosyl-L-methionine + a [lipoyl-carrier protein] N6-octanoyl-L-lysine + 2 hydrogen sulfide  (intracellular)
   Genes: MetaCyc_GJ83_3187_MONOMER

94. MNXR62756_i, EC 2.3.1.-
   a [glycine-cleavage complex H protein] N6-octanoyl-L-lysine + lipoylprotein <=> a [lipoyl-carrier protein] N6-octanoyl-L-lysine + glycine cleavage system lipoyl carrier  (intracellular)

95. MNXR57541_i, EC 2.1.1.221
   H(+) + S-adenosyl-L-homocysteine + N1-methylguanine9 in tRNA <=> guanine9 in tRNA + S-adenosyl-L-methionine  (intracellular)
   Genes: MetaCyc_GJ83_123_MONOMER

96. MNXR57540_i, EC 2.1.1.228
   H(+) + S-adenosyl-L-homocysteine + N1-methylguanine37 in tRNA <=> guanine37 in tRNA + S-adenosyl-L-methionine  (intracellular)
   Genes: MetaCyc_GJ83_123_MONOMER

97. S-adenosyl-L-methionine:tRNA 5-methylaminomethyl-2-thiouridine methyltransferase (MNXR59168_i), EC 2.1.1.61
   H(+) + S-adenosyl-L-homocysteine + tRNA containing 5-methylaminomethyl-2-thiouridylate <=> S-adenosyl-L-methionine + a tRNA containing 5-aminomethyl-2-thiouridine  (intracellular)
   Genes: MetaCyc_GJ83_1599_MONOMER
   KEGG R00601

98. MNXR24845_i, EC 2.1.1.33
   S-adenosyl-L-homocysteine + N7-methylguanine46 in tRNA <=> guanine46 in tRNA + S-adenosyl-L-methionine  (intracellular)
   Genes: MetaCyc_GJ83_1541_MONOMER

99. MNXR24277_i
   S-adenosyl-L-homocysteine + a methylated ribosomal protein L11 <=> S-adenosyl-L-methionine + a non-methylated ribosomal protein L11  (intracellular)
   Genes: MetaCyc_GJ83_3273_MONOMER

100. MNXR24120_i, EC 2.4.99.17
   2 H(+) + an epoxyqueuosine34 in tRNA + adenine + L-methionine zwitterion <=> a 7-aminomethyl-7-deazaguanosine34 in tRNA + S-adenosyl-L-methionine  (intracellular)
   Genes: MetaCyc_GJ83_3003_MONOMER or MetaCyc_GJ83_3049_MONOMER

101. MNXR63854_i, EC 2.4.2.29
   7-ammoniomethyl-7-deazaguanine + a guanine34 in tRNA <=> a 7-aminomethyl-7-deazaguanosine34 in tRNA + guanine  (intracellular)
   Genes: MetaCyc_GJ83_1198_MONOMER

102. MNXR62085_i, EC 2.4.2.29
   H(+) + queuine + a guanine34 in tRNA <=> guanine + queuosine at position 34 of a tRNA  (intracellular)
   Genes: MetaCyc_GJ83_1198_MONOMER

103. MNXR49556_i
   an epoxyqueuosine34 in tRNA <=> queuosine at position 34 of a tRNA  (intracellular)
   Genes: MetaCyc_GJ83_382_MONOMER

104. MNXR49698_i, EC 2.1.1.-
   S-adenosyl-L-homocysteine + a methylated methyl acceptor <=> S-adenosyl-L-methionine + a demethylated methyl acceptor  (intracellular)

105. MNXR57578_i, EC 4.1.99.19
   2 H(+) + 2-iminoacetate + 5'-deoxyadenosine + L-methionine zwitterion + 4-methylphenol + an oxidized electron acceptor <=> S-adenosyl-L-methionine + AH2 + L-tyrosine zwitterion  (intracellular)
   Genes: MetaCyc_GJ83_256_MONOMER

106. MNXR63436_i, EC 1.14.99.-
   AH2 + beta-zeacarotene + dioxygen <=> hydroxy-β-zeacarotene + H2O + an oxidized electron acceptor  (intracellular)
   Genes: MetaCyc_GJ83_2043_MONOMER

107. MNXR63686_i, EC 1.1.1.-
   H(+) + 2-dehydro-L-idonate + AH2 <=> L-sorbosone 2,6-lactone + H2O + an oxidized electron acceptor  (intracellular)
   Genes: MetaCyc_GJ83_1950_MONOMER

108. MNXR63616_i
   L-xylo-hexos-2-ulose <=> L-sorbosone 2,6-lactone  (intracellular)

109. MNXR63618_i
   H(+) + ascorbate + AH2 <=> L-sorbosone 1,4-lactone + an oxidized electron acceptor  (intracellular)
   Genes: MetaCyc_GJ83_1950_MONOMER

110. MNXR63617_i
   L-xylo-hexos-2-ulose <=> L-sorbosone 1,4-lactone  (intracellular)

111. NADPH:acceptor oxidoreductase (MNXR56260_i), EC 1.6.99.1, 1.6.99.6
   H(+) + NADPH + an oxidized electron acceptor <=> AH2 + NADP(+)  (intracellular)
   Genes: MetaCyc_GJ83_406_MONOMER
   KEGG R00282

112. MNXR63289_i
   H(+) + 2-acetyllactate + an oxidized electron acceptor <=> CO(2) + butane-2,3-dione + AH2  (intracellular)

113. MNXR62255_i
   2 H(+) + ascorbate + an oxidized electron acceptor <=> AH2 + Ascorbate radical  (intracellular)

114. L-sorbose:acceptor 1-oxidoreductase (MNXR61183_i), EC 1.1.99.32
   AH2 + L-xylo-hexos-2-ulose <=> L-sorbopyranose + an oxidized electron acceptor  (intracellular)
   KEGG R09551

115. D-Sorbitol:(acceptor) 1-oxidoreductase (MNXR59278_i), EC 1.1.99.21
   AH2 + L-sorbopyranose <=> D-glucitol + an oxidized electron acceptor  (intracellular)
   Genes: MetaCyc_GJ83_2863_MONOMER
   KEGG R01697

116. MNXR62680_i, EC 1.3.99.-
   AH2 + (2E)-3-[(3aS,4S,5R,7aS)-5-hydroxy-7a-methyl-1-oxo-octahydro-1H-inden-4-yl]prop-2-enoyl-CoA <=> 5-hydroxy-3-[(3aS,4S,5R,7aS)-7a-methyl-1,5-dioxo-octahydro-1H-inden-4-yl]propanoyl-CoA + an oxidized electron acceptor  (intracellular)
   Genes: MetaCyc_GJ83_3819_MONOMER

117. MNXR22342_i, EC 1.1.1.145
   H(+) + NADPH + 3-[(3aS,4S,7aS)-7a-methyl-1,5-dioxo-octahydro-1H-inden-4-yl]propanoyl-CoA <=> 5-hydroxy-3-[(3aS,4S,5R,7aS)-7a-methyl-1,5-dioxo-octahydro-1H-inden-4-yl]propanoyl-CoA + NADP(+)  (intracellular)

118. MNXR62742_i, EC 1.1.1.100
   H(+) + NADPH + a 3-oxo-docosapentaenoyl [acp] <=> NADP(+) + 3R-hydroxy-docosapentaenoyl [acp]  (intracellular)

119. MNXR64056_i, EC 1.1.1.100
   H(+) + a cis,cis-delta7,25-3-oxo-C44:2-[acp] + NADPH <=> a cis,cis-delta7,25-3-hydroxyC44:2-[acp] + NADP(+)  (intracellular)
   Genes: MetaCyc_GJ83_337_MONOMER or MetaCyc_GJ83_1060_MONOMER or MetaCyc_GJ83_1088_MONOMER or MetaCyc_GJ83_1422_MONOMER or MetaCyc_GJ83_2128_MONOMER

120. MNXR64080_i, EC 1.1.1.100
   H(+) + a cis-delta5-3-oxo-C24:1-[acp] + NADPH <=> a cis-delta5-3-hydroxyC24:1-[acp] + NADP(+)  (intracellular)

121. MNXR23932_i, EC 1.1.1.100
   H(+) + a 3-oxo-stearoyl-[acp] + NADPH <=> a (R)-3-hydroxystearoyl-[acp] + NADP(+)  (intracellular)

122. MNXR23933_i, EC 4.2.1.59
   a trans-octadec-2-enoyl-[acp] + H2O <=> a (R)-3-hydroxystearoyl-[acp]  (intracellular)

123. MNXR64017_i, EC 1.1.1.100
   H(+) + a cis,cis-delta15,33-3-oxo-C52:2-[acp] + NADPH <=> a cis,cis-delta15,33-3-hydroxy C52:2-[acp] + NADP(+)  (intracellular)
   Genes: MetaCyc_GJ83_337_MONOMER or MetaCyc_GJ83_1060_MONOMER or MetaCyc_GJ83_1088_MONOMER or MetaCyc_GJ83_1422_MONOMER or MetaCyc_GJ83_2128_MONOMER

124. MNXR64024_i, EC 1.1.1.100
   H(+) + a cis,cis-delta5,23-3-oxo-C42:2-[acp] + NADPH <=> a cis,cis-delta5,23-3-hydroxyC42:2-[acp] + NADP(+)  (intracellular)
   Genes: MetaCyc_GJ83_337_MONOMER or MetaCyc_GJ83_1060_MONOMER or MetaCyc_GJ83_1088_MONOMER or MetaCyc_GJ83_1422_MONOMER or MetaCyc_GJ83_2128_MONOMER

125. MNXR64091_i, EC 1.1.1.100
   H(+) + a cis,cis-delta19,31-3-oxo-C50:2-[acp] + NADPH <=> a cis,cis-delta19,31-3-hydroxyC50:2-[acp] + NADP(+)  (intracellular)
   Genes: MetaCyc_GJ83_337_MONOMER or MetaCyc_GJ83_1060_MONOMER or MetaCyc_GJ83_1088_MONOMER or MetaCyc_GJ83_1422_MONOMER or MetaCyc_GJ83_2128_MONOMER

126. MNXR21510_i, EC 1.1.1.100
   H(+) + a 3-oxo-pimelyl-[acp] methyl ester + NADPH <=> a 3R-hydroxypimelyl-[acp] methyl ester + NADP(+)  (intracellular)

127. MNXR21511_i, EC 4.2.1.59
   a 3R-hydroxypimelyl-[acp] methyl ester <=> an enoylpimelyl-[acp] methyl ester + H2O  (intracellular)

128. MNXR21512_i, EC 1.3.1.10
   H(+) + an enoylpimelyl-[acp] methyl ester + NADPH <=> a pimelyl-[acp] methyl ester + NADP(+)  (intracellular)

129. MNXR21513_i, EC 3.1.1.85
   H(+) + a pimelyl-[acp] + methanol <=> a pimelyl-[acp] methyl ester + H2O  (intracellular)

130. MNXR64040_i, EC 1.1.1.100
   H(+) + a cis,cis-delta7,19-3-oxo-C38:2-[acp] + NADPH <=> a cis,cis-delta7,19-3-hydroxyC38:2-[acp] + NADP(+)  (intracellular)
   Genes: MetaCyc_GJ83_337_MONOMER or MetaCyc_GJ83_1060_MONOMER or MetaCyc_GJ83_1088_MONOMER or MetaCyc_GJ83_1422_MONOMER or MetaCyc_GJ83_2128_MONOMER

131. MNXR64074_i, EC 1.1.1.100
   H(+) + a cis,cis-delta21,39-3-oxo-C58:2-[acp] + NADPH <=> a cis,cis-delta21,39-3-hydroxyC58:2-[acp] + NADP(+)  (intracellular)
   Genes: MetaCyc_GJ83_337_MONOMER or MetaCyc_GJ83_1060_MONOMER or MetaCyc_GJ83_1088_MONOMER or MetaCyc_GJ83_1422_MONOMER or MetaCyc_GJ83_2128_MONOMER

132. MNXR64085_i, EC 1.1.1.100
   H(+) + a cis,cis-delta11,29-3-oxo-C48:2-[acp] + NADPH <=> a cis,cis-delta11,29-3-hydroxy C48:2-[acp] + NADP(+)  (intracellular)
   Genes: MetaCyc_GJ83_337_MONOMER or MetaCyc_GJ83_1060_MONOMER or MetaCyc_GJ83_1088_MONOMER or MetaCyc_GJ83_1422_MONOMER or MetaCyc_GJ83_2128_MONOMER

133. MNXR20965_i, EC 1.1.1.100
   H(+) + a 3-oxo-cis-Δ7-tetradecenoyl-[acp] + NADPH <=> a 3R-hydroxy cis Δ7-tetradecenoyl-[acp] + NADP(+)  (intracellular)
   Genes: MetaCyc_GJ83_337_MONOMER or MetaCyc_GJ83_1060_MONOMER or MetaCyc_GJ83_1088_MONOMER or MetaCyc_GJ83_1422_MONOMER or MetaCyc_GJ83_2128_MONOMER

134. MNXR20966_i, EC 4.2.1.59
   a 3R-hydroxy cis Δ7-tetradecenoyl-[acp] <=> a trans-Δ3-cis-Δ7-tetradecenoyl-[acp] + H2O  (intracellular)

135. MNXR20967_i, EC 1.3.1.10
   H(+) + a trans-Δ3-cis-Δ7-tetradecenoyl-[acp] + NADPH <=> a cis-Δ7-tetradecenoyl-[acp] + NADP(+)  (intracellular)

136. MNXR37316_i, EC 2.3.1.41
   a 3-oxo-cis-Δ9-hexadecenoyl-[acp] + CO(2) + holo-[acyl-carrier protein] <=> a cis-Δ7-tetradecenoyl-[acp] + a malonyl-[acp]  (intracellular)

137. MNXR64084_i, EC 2.3.1.41
   a cis-delta15-C34:1-[acp] + a malonyl-[acp] <=> a cis-delta17-3-oxo-C36:1-[acp] + CO(2) + holo-[acyl-carrier protein]  (intracellular)
   Genes: MetaCyc_GJ83_394_MONOMER or MetaCyc_GJ83_400_MONOMER or MetaCyc_GJ83_1394_MONOMER or MetaCyc_GJ83_1583_MONOMER or MetaCyc_GJ83_1620_MONOMER or MetaCyc_GJ83_1898_MONOMER or MetaCyc_GJ83_2119_MONOMER or MetaCyc_GJ83_2120_MONOMER or MetaCyc_GJ83_2123_MONOMER or MetaCyc_GJ83_2859_MONOMER

138. MNXR63780_i
   phosphate + acyl-[acyl-carrier protein] <=> acyl monophosphate + holo-[acyl-carrier protein]  (intracellular)

139. MNXR37894_i, EC 2.3.1.-
   1-acyl-sn-glycerol 3-phosphate + phosphate <=> acyl monophosphate + sn-glycerol 3-phosphate(2-)  (intracellular)
   Genes: MetaCyc_GJ83_3271_MONOMER

140. MNXR63856_i
   sn-glycerol 1-phosphate(2-) + a diacylglycerol prolipoprotein <=> a prolipoprotein + sn-glycerol 3-phosphate(2-)  (intracellular)
   Genes: MetaCyc_GJ83_2419_MONOMER